YL45 (AGStecher/OMM12-Resource): cyanide detoxification I
Organism: Turicimonas muris
3 reactions.

reaction | equation | compartment | EC | gene rule | PMID
Cysteine hydrogen-sulfide-lyase (adding HCN) | HCN + Cysteine <=> H+ + H2S + L-3-Cyanoalanine | cytosol | 4.4.1.9 | - | -
L-cysteine hydrogen-sulfide-lyase (adding HCN) | L-Cysteine + HCN => H+ + H2S + L-3-Cyanoalanine | cytosol | 4.4.1.9 | - | -
Cysteine hydrogen-sulfide-lyase (adding HCN) | HCN + D-Cysteine => H+ + H2S + L-3-Cyanoalanine | cytosol | 4.4.1.9 | - | -